Cardiolipin Biosynthesis CL(12:0/12:0/14:1(9Z)/22:1(9Z)) (PW005915)

Organism: Saccharomyces cerevisiae S288C
Source: YMDB

Reactions of these enzymes among the pathway's metabolites
1. PA(12:0/12:0) + Hydrogen Ion + Cytidine triphosphate => Pyrophosphate + CDP-DG(12:0/12:0); enzyme: Phosphatidate cytidylyltransferase (CDS1), Phosphatidate cytidylyltransferase, mitochondrial (TAM41)
2. CDP-DG(12:0/12:0) + Glycerol 3-phosphate => PGP(12:0/12:0) + Hydrogen Ion + Cytidine monophosphate; enzyme: CDP-diacylglycerol--glycerol-3-phosphate 3-phosphatidyltransferase (PGS1)
3. PGP(12:0/12:0) + Water => Phosphate + PG(12:0/12:0); enzyme: Phosphatidylglycerophosphatase GEP4, mitochondrial (GEP4)
4. PG(12:0/12:0) + CDP-DG(14:1(9Z)/22:1(9Z)) => Cytidine monophosphate + Hydrogen Ion + CL(12:0/12:0/14:1(9Z)/22:1(9Z)); enzyme: Cardiolipin synthase (CRD1)
5. CL(12:0/12:0/14:1(9Z)/22:1(9Z)) => 1-MLCL(0:0/12:0/12:0/14:1(9Z)); enzyme: Cld1p (N1P9W4)
6. 2-MLCL(12:0/12:0/14:1(9Z)/0:0) => CL(12:0/12:0/14:1(9Z)/22:1(9Z)); enzyme: Taz1p (N1NWI7)

Proteins
Probable 1-acyl-sn-glycerol-3-phosphate acyltransferase (SLC1, YDL052C, P33333); Glycerol-3-phosphate O-acyltransferase 1 (GPT1, YBL011W, P32784); Glycerol-3-phosphate O-acyltransferase 2 (GPT2, YKR067W, P36148); Lysophospholipid acyltransferase (ALE1, YOR175C, Q08548); CDP-diacylglycerol--glycerol-3-phosphate 3-phosphatidyltransferase (PGS1, YCL004W, P25578); Phosphatidate cytidylyltransferase (CDS1, YBR029C, P38221); Cardiolipin synthase (CRD1, YDL142C, Q07560); Lipase 5 (TGL5, YOR081C, Q12043); Lipase 4 (TGL4, YKR089C, P36165); Phosphatidylglycerophosphatase GEP4, mitochondrial (GEP4, YHR100C, P38812); Taz1p (N1NWI7); Cld1p (N1P9W4); Mitochondrial distribution and morphology protein 35 (MDM35, YKL053C-A, O60200); Mitochondrial distribution and morphology protein 10 (MDM10, YAL010C, P18409); Maintenance of mitochondrial morphology protein 1 (MMM1, YLL006W, P41800); Mitochondrial distribution and morphology protein 34 (MDM34, YGL219C, P53083); Phosphatidate cytidylyltransferase, mitochondrial (TAM41, YGR046W, P53230); Protein UPS1, mitochondrial (UPS1, YLR193C, Q05776); Lysophosphatidic acid:oleoyl-CoA acyltransferase 1 (LOA1, YPR139C, Q06508); Mitochondrial distribution and morphology protein 12 (MDM12, YOL009C, Q92328)

Metabolites
Coenzyme A; Glycerol 3-phosphate; Pyrophosphate; LPA(16:0/0:0); Cytidine triphosphate; Palmityl-CoA; Dihydroxyacetone phosphate; Cytidine monophosphate; NADPH; NADP; hexadec-2-enoyl-CoA; palmitoyl-CoA; hydron; water; phosphate; PA(16:0/16:1(9Z)); CL(12:0/12:0/14:1(9Z)/22:1(9Z)); 1-MLCL(0:0/12:0/12:0/14:1(9Z)); 2-MLCL(12:0/12:0/14:1(9Z)/0:0); CDP-DG(12:0/12:0); CDP-DG(14:1(9Z)/22:1(9Z)); PA(12:0/12:0); PG(12:0/12:0); Glycerone phosphate; PGP(12:0/12:0)